Path2Models BMID000000141802: Zeatin biosynthesis
Organism: Yersinia pestis KIM10+
1 reaction and 1 gene.
The model assigns no subsystems; reactions are grouped by the KEGG pathway of their KEGG reaction, so a group may be only a fragment of its pathway. Arrows are two-way because the pipeline did not curate directions.

- Dimethylallyl diphosphate + polynucleotide ⇌ diphosphate(3-) + tRNA containing 6-isopentenyladenosine in the intracellular. delta2-isopentenyl-diphosphate:tRNA isopentenyltransferase (EC 2.5.1.75, 2.5.1.8), encoded by y0629.